Pathway: Pentose phosphate pathway - Streptococcus pyogenes MGAS10750 (serotype M4)
KEGG pathway spi00030
Organism: Streptococcus pyogenes MGAS10750 (serotype M4) (Prokaryotes > Bacteria > Bacilli > Streptococcus)
The steps and any description are KEGG's general ones. This genome's genes are matched to them by orthology.
Class: Metabolism > Carbohydrate metabolism

The pentose phosphate pathway is a process of glucose turnover that produces NADPH as reducing equivalents and pentoses as essential parts of nucleotides. There are two different phases in the pathway. One is irreversible oxidative phase in which glucose-6P is converted to ribulose-5P by oxidative decarboxylation, and NADPH is generated. The other is reversible non-oxidative phase in which phosphorylated sugars are interconverted to generate xylulose-5P, ribulose-5P, and ribose-5P. Phosphoribosyl pyrophosphate (PRPP) formed from ribose-5P is an activated compound used in the biosynthesis of histidine and purine/pyrimidine nucleotides. This pathway map also shows the Entner-Doudoroff pathway where 6-P-gluconate is dehydrated and then cleaved into pyruvate and glyceraldehyde-3P.

Pentose phosphate pathway, non-oxidative phase, fructose-6P => ribose-5P (module M00007, complete in this genome):
(1) D-Fructose 6-phosphate + D-Glyceraldehyde 3-phosphate <=> D-Erythrose 4-phosphate + D-Xylulose 5-phosphate (R01067, EC 2.2.1.1). Catalysed by transketolase: tkt (MGAS10750_Spy1485).
(2) D-Erythrose 4-phosphate + D-Fructose 6-phosphate <=> Sedoheptulose 7-phosphate + D-Glyceraldehyde 3-phosphate. Sedoheptulose 7-phosphate + D-Glyceraldehyde 3-phosphate <=> D-Erythrose 4-phosphate + D-Fructose 6-phosphate (R08575, EC 2.2.1.2). Catalysed by transaldolase: MGAS10750_Spy1755, MGAS10750_Spy1487.
(3) Sedoheptulose 7-phosphate + D-Glyceraldehyde 3-phosphate <=> D-Ribose 5-phosphate + D-Xylulose 5-phosphate (R01641, EC 2.2.1.1). Catalysed by transketolase: tkt.
(4) D-Xylulose 5-phosphate <=> D-Ribulose 5-phosphate. D-Ribulose 5-phosphate <=> D-Xylulose 5-phosphate (R01529, EC 5.1.3.1). Catalysed by ribulose-phosphate 3-epimerase: rpe (MGAS10750_Spy0219).
(5) D-Ribulose 5-phosphate <=> D-Ribose 5-phosphate. D-Ribose 5-phosphate <=> D-Ribulose 5-phosphate (R01056, EC 5.3.1.6). Catalysed by ribose 5-phosphate isomerase A: rpiA (MGAS10750_Spy0787).

Pentose phosphate pathway (Pentose phosphate cycle) (module M00004, partly present):
(1) beta-D-Glucose 6-phosphate => D-Glucono-1,5-lactone 6-phosphate. Reaction R02736 or R10907. No gene is listed for this step.
(2) D-Glucono-1,5-lactone 6-phosphate => 6-Phospho-D-gluconate. Reaction R02035. No gene is listed for this step.
(3) 6-Phospho-D-gluconate => D-Ribulose 5-phosphate. Reaction R01528 or R10221. No gene is listed for this step.
(4) D-Ribulose 5-phosphate <=> D-Xylulose 5-phosphate. Reaction R01529 (rpe), as in step 4 of module M00007.
(5) From the product of step 3: D-Ribulose 5-phosphate <=> D-Ribose 5-phosphate. Reaction R01056 (rpiA), as in step 5 of module M00007.
(6) D-Ribose 5-phosphate + D-Xylulose 5-phosphate <=> Sedoheptulose 7-phosphate + D-Glyceraldehyde 3-phosphate. Reaction R01641 (tkt), as in step 3 of module M00007.
(7) Sedoheptulose 7-phosphate + D-Glyceraldehyde 3-phosphate <=> D-Erythrose 4-phosphate + D-Fructose 6-phosphate. Reaction R08575 (MGAS10750_Spy1755, MGAS10750_Spy1487), as in step 2 of module M00007.
(8) D-Erythrose 4-phosphate + D-Xylulose 5-phosphate <=> D-Fructose 6-phosphate + D-Glyceraldehyde 3-phosphate. Reaction R01067 (tkt), as in step 1 of module M00007.
(9) D-Fructose 6-phosphate <=> alpha-D-Glucose 6-phosphate. alpha-D-Glucose 6-phosphate <=> D-Fructose 6-phosphate (R13199, EC 5.3.1.9). Catalysed by glucose-6-phosphate isomerase: pgi (MGAS10750_Spy0179).
(10) alpha-D-Glucose 6-phosphate <=> beta-D-Glucose 6-phosphate (R02739, EC 5.3.1.9). Catalysed by glucose-6-phosphate isomerase: pgi.

Formaldehyde assimilation, ribulose monophosphate pathway (module M00345, partly present):
(1) D-Ribulose 5-phosphate + Formaldehyde <=> D-arabino-Hex-3-ulose 6-phosphate. Reaction R05338. No gene is listed for this step.
(2) D-arabino-Hex-3-ulose 6-phosphate <=> D-Fructose 6-phosphate. Reaction R05339. No gene is listed for this step.
(3) D-Fructose 6-phosphate => D-Fructose 1,6-bisphosphate. ATP + D-Fructose 6-phosphate <=> ADP + D-Fructose 1,6-bisphosphate (R00756, EC 2.7.1.11). Catalysed by 6-phosphofructokinase 1: pfk (MGAS10750_Spy1139).
(4) D-Fructose 1,6-bisphosphate <=> D-Glyceraldehyde 3-phosphate. D-Fructose 1,6-bisphosphate <=> Glycerone phosphate + D-Glyceraldehyde 3-phosphate (R01068, EC 4.1.2.13). Catalysed by fructose-bisphosphate aldolase, class II: fba (MGAS10750_Spy1663).

Further reactions:
* 2-Dehydro-3-deoxy-6-phospho-D-gluconate <=> D-Glyceraldehyde 3-phosphate + Pyruvate (R05605, EC 4.1.2.14). Catalysed by 2-dehydro-3-deoxyphosphogluconate aldolase / (4S)-4-hydroxy-2-oxoglutarate aldolase: kgdA (MGAS10750_Spy0546).
* D-Ribose 5-phosphate <=> 5-Phospho-alpha-D-ribose 1-diphosphate. ATP + D-Ribose 5-phosphate <=> AMP + 5-Phospho-alpha-D-ribose 1-diphosphate (R01049, EC 2.7.6.1). Catalysed by ribose-phosphate pyrophosphokinase: MGAS10750_Spy0996, prsA2 (MGAS10750_Spy0018).
* 2-Dehydro-3-deoxy-D-gluconate => 2-Dehydro-3-deoxy-6-phospho-D-gluconate. ATP + 2-Dehydro-3-deoxy-D-gluconate <=> ADP + 2-Dehydro-3-deoxy-6-phospho-D-gluconate (R01541, EC 2.7.1.45). Catalysed by 2-dehydro-3-deoxygluconokinase: MGAS10750_Spy0545.
* D-Glyceraldehyde 3-phosphate => 3-Phospho-D-glycerate. D-Glyceraldehyde 3-phosphate + NADP+ + H2O <=> 3-Phospho-D-glycerate + NADPH + H+ (R01058, EC 1.2.1.9). Catalysed by glyceraldehyde-3-phosphate dehydrogenase (NADP+): gapN (MGAS10750_Spy1221).
* alpha-D-Glucose 6-phosphate <=> beta-D-Fructose 6-phosphate (R02740, EC 5.3.1.9). Catalysed by glucose-6-phosphate isomerase: pgi.
* alpha-D-Ribose 1-phosphate <=> D-Ribose 5-phosphate (R01057, EC 5.4.2.2, 5.4.2.7). Catalysed by phosphoglucomutase: pgmA (MGAS10750_Spy1087); phosphopentomutase: deoB (MGAS10750_Spy0788).
* 2-Deoxy-D-ribose 1-phosphate <=> 2-Deoxy-D-ribose 5-phosphate (R02749, EC 5.4.2.7). Catalysed by phosphopentomutase: deoB.
* 2-Deoxy-D-ribose 5-phosphate <=> D-Glyceraldehyde 3-phosphate. 2-Deoxy-D-ribose 5-phosphate <=> D-Glyceraldehyde 3-phosphate + Acetaldehyde (R01066, EC 4.1.2.4). Catalysed by deoxyribose-phosphate aldolase: deoC (MGAS10750_Spy1643).

Modules complete in this genome:
* PRPP biosynthesis, ribose-5P => PRPP (M00005)
* Pentose phosphate pathway, non-oxidative phase, fructose-6P => ribose-5P (M00007)
